SRR22360825_bin.2 (ParkinsonLab/Chicken_microbiome): N-acetyl-D-galactosamine degradation
Organism: an organism or community that the file does not name
3 reactions and 2 genes.

1. N-Acetyl-D-glucosamine-6-phosphate amidohydrolase (rxn01484_c0), EC 3.5.1.25, 3.5.1.80
   H2O + N-Acetyl-D-glucosamine 6-phosphate -> Acetate + D-Glucosamine phosphate  (cytosol)
   Genes: k141_143886_1330_311

2. N-Acetyl-D-galactosamine 6-phosphate amidohydrolase (rxn03504_c0), EC 3.5.1.25, 3.5.1.80
   H2O + N-Acetyl-D-galactosamine 6-phosphate <-> Acetate + D-Galactosamine 6-phosphate  (cytosol)
   Genes: k141_143886_1330_311

3. ATP:D-tagatose-6-phosphate 1-phosphotransferase (rxn02314_c0), EC 2.7.1.11
   ATP + D-Tagatose 6-phosphate -> H+ + ADP + D-Tagatose 1,6-biphosphate  (cytosol)
   Genes: k141_136958_1225_1980

Genes: k141_143886_1330_311, k141_136958_1225_1980